One subsystem of Path2Models BMID000000140259, a genome-scale metabolic model of Bacillus amyloliquefaciens LL3: 1 reaction and 1 gene.
The model assigns no subsystems; reactions are grouped by the KEGG pathway of their KEGG reaction, so a group may be only a fragment of its pathway. Arrows are two-way because the pipeline did not curate directions.

1. 3-hydroxy-3-(4-methylpent-3-en-1-yl)glutaryl-CoA acetate-lyase (7-methyl-3-oxooct-6-enoyl-CoA-forming), EC 4.1.3.26, 4.1.3.4
   4 H(+) + acetate + 7-methyl-3-oxooct-6-enoyl-CoA OK <-> 4 H(+) + 3-hydroxy-3-(4-methylpent-3-en-1-yl)glutaryl-CoA(5-)  (intracellular)
   Genes: LL3_02020

Subsystem: Geraniol degradation